One subsystem of AGORA2 Leuconostoc pseudomesenteroides 4882, a genome-scale metabolic model of Leuconostoc pseudomesenteroides 4882, version 2.01: 50 reactions and 28 genes.
Reactions are grouped by the subsystem they have in other AGORA2 strains.

reaction | equation | compartment | EC | gene rule | PMID
2,3-Cyclic UMP 3-nucleotidohydrolase | 2,3-cyclic UMP(1-) + Water -> 3-UMP(2-) + proton | cytoplasm | 3.1.4.16 | Q5C_RS03350 | -
2,3-Cyclic CMP 3-nucleotidohydrolase | 2,3-Cyclic CMP + Water -> 3-cmp + proton | cytoplasm | 3.1.4.16 | Q5C_RS03350 | -
2,3-Cyclic AMP 3-nucleotidohydrolase | 2,3-Cyclic AMP + Water -> 3-AMP(2-) + proton | cytoplasm | 3.1.4.16 | Q5C_RS03350 | -
2,3-Cyclic GMP 3-nucleotidohydrolase | 2,3-Cyclic GMP + Water -> 3-GMP + proton | cytoplasm | 3.1.4.16 | Q5C_RS03350 | -
Adenylate Kinase | AMP + ATP <-> 2 ADP | cytoplasm | 2.7.4.3 | Q5C_RS02410 | -
adenylate kinase (Inorganic triphosphate) | AMP + triphosphate(5-) <-> ADP + Diphosphate | cytoplasm | 2.7.4.3 | Q5C_RS02410 | -
ADPribose Diphosphatase | ADPribose + Water -> AMP + 2 proton + alpha-D-Ribose 5-phosphate | cytoplasm | 3.6.1.13 | Q5C_RS10390 | -
3, 5-Bisphosphate Nucleotidase | Water + adenosine 3,5-bismonophosphate(4-) -> AMP + hydrogenphosphate | cytoplasm | 3.1.3.7, 3.1.3.97 | - | -
ATPcytidine 5-Phosphotransferase | ATP + Cytidine -> ADP + CMP + proton | cytoplasm | 2.7.1.213, 2.7.1.48 | Q5C_RS09080 | -
cytidine kinase (GTP) | Cytidine + GTP -> CMP + GDP + proton | cytoplasm | 2.7.1.213, 2.7.1.48 | Q5C_RS09080 | -
Cytidylate Kinase (CMP) | ATP + CMP <-> ADP + CDP | cytoplasm | 2.7.4.14, 2.7.4.25 | Q5C_RS00320 | -
Nucleoside-Diphosphate Kinase (ATP:CDP) | ATP + CDP <-> ADP + CTP | cytoplasm | 2.7.4.6 | Q5C_RS01105 | -
Ribonucleoside-Diphosphate Reductase (CDP) | CDP + Reduced thioredoxin -> dCDP + Water + Oxidized thioredoxin | cytoplasm | 1.17.4.1 | Q5C_RS04895 and Q5C_RS04900 and Q5C_RS04890 | -
Cytidylate Kinase (dCMP) | ATP + dCMP <-> ADP + dCDP | cytoplasm | 2.7.4.13, 2.7.4.14, 2.7.4.25 | Q5C_RS00320 | -
Nucleoside-Diphosphate Kinase (ATP:dCDP) | ATP + dCDP <-> ADP + dCTP | cytoplasm | 2.7.4.6 | Q5C_RS01105 | -
Deoxyadenosine Deaminase | 2-deoxyadenosine + Water + proton -> Deoxyinosine + Ammonium | cytoplasm | 3.5.4.4 | Q5C_RS01630 | -
Deoxyadenosine Kinase | ATP + 2-deoxyadenosine -> ADP + dAMP(2-) + proton | cytoplasm | 2.7.1.145, 2.7.1.74, 2.7.1.76 | (Q5C_RS08290 or Q5C_RS06425) and (Q5C_RS08290 or Q5C_RS06425) | -
ATP:AMP Phosphotransferase Ec:2.7.4.11 | ATP + dAMP(2-) <-> ADP + dADP | cytoplasm | 2.7.4.11 | Q5C_RS02410 | -
guanylate kinase (GMPdATP) | dATP + GMP <-> dADP + GDP | cytoplasm | 2.7.4.8 | Q5C_RS01290 or Q5C_RS08385 | -
Nucleoside-Diphosphate Kinase (ATP:dADP) | ATP + dADP <-> ADP + dATP | cytoplasm | 2.7.4.6 | Q5C_RS01105 | -
Deoxyuridine Kinase (ATP:Deoxyuridine) | ATP + Deoxyuridine -> ADP + dUMP + proton | cytoplasm | 2.7.1.145, 2.7.1.21 | Q5C_RS07565 | -
Thymidylate Synthase | dUMP + 5,10-Methylenetetrahydrofolate -> 7,8-Dihydrofolate + dTMP | cytoplasm | 2.1.1.45 | Q5C_RS09920 | -
DTMP Kinase | ATP + dTMP -> ADP + dTDP | cytoplasm | 2.7.4.12, 2.7.4.13, 2.7.4.9 | Q5C_RS04765 | -
Nucleoside-Diphosphate Kinase (ATP:dTDP) | ATP + dTDP <-> ADP + dTTP | cytoplasm | 2.7.4.6 | Q5C_RS01105 | -
Deoxyuridine Phosphorylase | Deoxyuridine + hydrogenphosphate <-> 2-Deoxy-D-ribose 1-phosphate + uracil | cytoplasm | 2.4.2.1, 2.4.2.2, 2.4.2.3, 2.4.2.4 | Q5C_RS06960 | -
GMP Synthase | ATP + L-glutamine + Water + Xanthosine 5-phosphate -> AMP + L-glutamate + GMP + 2 proton + Diphosphate | cytoplasm | 6.3.5.2 | - | -
Guanylate Kinase (GMP:ATP) | ATP + GMP <-> ADP + GDP | cytoplasm | 2.7.4.8 | Q5C_RS08385 or Q5C_RS01290 | -
GMP Reductase | GMP + 2 proton + Nicotinamide adenine dinucleotide phosphate - reduced -> IMP + Nicotinamide adenine dinucleotide phosphate + Ammonium | cytoplasm | 1.7.1.7 | Q5C_RS06210 or Q5C_RS09815 | -
Adenylosuccinate Synthase | L-aspartate + GTP + IMP -> N6-(1,2-Dicarboxyethyl)-AMP + GDP + 2 proton + hydrogenphosphate | cytoplasm | 6.3.4.4 | Q5C_RS07755 | -
Guanosine ribohydrolase | Guanosine + Water -> Guanine + D-ribose | cytoplasm | 3.2.2.1 | Q5C_RS06440 or Q5C_RS07050 or Q5C_RS05960 or Q5C_RS05955 | -
Inosine hydrolase | Water + Inosine -> Hypoxanthine + D-ribose | cytoplasm | 3.2.2.8 | Q5C_RS06440 or Q5C_RS07050 or Q5C_RS05960 or Q5C_RS05955 | -
Nucleoside-Diphosphate Kinase (ATP:GDP) | ATP + GDP <-> ADP + GTP | cytoplasm | 2.7.4.6 | Q5C_RS01105 | -
Nucleoside-Diphosphate Kinase (ATP:UDP) | ATP + UDP <-> ADP + UTP | cytoplasm | 2.7.4.6 | Q5C_RS01105 | -
CTP Synthase (NH3) | ATP + Ammonium + UTP -> ADP + CTP + 2 proton + hydrogenphosphate | cytoplasm | 6.3.4.2 | Q5C_RS09240 | -
UTPcytidine 5-phosphotransferase | Cytidine + UTP -> CMP + proton + UDP | cytoplasm | 2.7.1.48 | Q5C_RS09080 | -
Purine-Nucleoside Phosphorylase (Adenosine) | Adenosine + hydrogenphosphate <-> Adenine + alpha-D-Ribose 1-phosphate | cytoplasm | 2.4.2.1 | Q5C_RS06960 | -
adenine deaminase | Adenine + Water + proton -> Hypoxanthine + Ammonium | cytoplasm | 3.5.4.2 | Q5C_RS01620 or Q5C_RS10525 | -
Purine-Nucleoside Phosphorylase (Xanthosine) | hydrogenphosphate + xanthosine <-> alpha-D-Ribose 1-phosphate + Xanthine | cytoplasm | 2.4.2.-, 2.4.2.1 | Q5C_RS06960 | -
Ribonucleoside-Diphosphate Reductase (ADP) | ADP + Reduced thioredoxin -> dADP + Water + Oxidized thioredoxin | cytoplasm | 1.17.4.1 | Q5C_RS04895 and Q5C_RS04900 and Q5C_RS04890 | -
Ribonucleoside-Diphosphate Reductase (GDP) | GDP + Reduced thioredoxin -> dGDP + Water + Oxidized thioredoxin | cytoplasm | 1.17.4.1 | Q5C_RS04895 and Q5C_RS04890 and Q5C_RS04900 | -
Deoxyguanylate Kinase (dGMP:ATP) | ATP + dGMP <-> ADP + dGDP | cytoplasm | 2.7.4.12, 2.7.4.13, 2.7.4.8 | Q5C_RS08385 or Q5C_RS01290 | -
Nucleoside-Diphosphate Kinase (ATP:dGDP) | ATP + dGDP <-> ADP + dGTP | cytoplasm | 2.7.4.6 | Q5C_RS01105 | -
Ribonucleoside-Diphosphate Reductase (UDP) | Reduced thioredoxin + UDP -> dUDP + Water + Oxidized thioredoxin | cytoplasm | 1.17.4.1 | Q5C_RS04895 and Q5C_RS04890 and Q5C_RS04900 | -
Nucleoside-Diphosphate Kinase (ATP:dUDP) | ATP + dUDP <-> ADP + dUTP | cytoplasm | 2.7.4.6 | Q5C_RS01105 | -
Thymidine Kinase (ATP:Thymidine) | ATP + Thymidine -> ADP + dTMP + proton | cytoplasm | 2.7.1.145, 2.7.1.21 | Q5C_RS07565 | -
uridylate kinase (UMP) | ATP + UMP -> ADP + UDP | cytoplasm | 2.7.4.22 | - | -
Xanthosine hydrolase | Water + xanthosine -> D-ribose + Xanthine | cytoplasm | 3.2.2.8 | Q5C_RS05955 or Q5C_RS05960 or Q5C_RS07050 or Q5C_RS06440 | -
ATP:Deoxyguanosine 5-Phosphotransferase | ATP + Deoxyguanosine -> ADP + dGMP + proton | cytoplasm | 2.7.1.113 | (Q5C_RS08290 or Q5C_RS06425) and (Q5C_RS08290 or Q5C_RS06425) | -
ITPcytidine 5-phosphotransferase | Cytidine + ITP(3-) -> CMP + proton + IDP(3-) | cytoplasm | 2.7.4.14 | Q5C_RS00320 | -
Nucleoside-Diphosphate Kinase (ATP:IDP) | ATP + IDP(3-) <-> ADP + ITP(3-) | cytoplasm | 2.7.4.6 | Q5C_RS01105 | -

Subsystem: Nucleotide interconversion